One subsystem of Generated by homology with MetaCyc database (JunGeng/Microbiota-D3), a genome-scale metabolic model of Bacteroides fragilis YCH46: 3 reactions and 3 genes.

reaction | equation | compartment | EC | gene rule | PMID
carbonic anhydrase;carbonate dehydratase;beta-carbonic anhydrase | hydrogencarbonate + H+ ⇌ CO2 + H2O | system | 4.2.1.1 | YP_100564.1 | 2433278
malonic semialdehyde reductase;malonate semialdehyde reductase;3-hydroxypropionate:NADP+ oxidoreductase | 3-oxopropanoate + NADPH + H+ → 3-hydroxypropanoate + NADP+ | system | 1.1.1.298 | YP_098943.1 | -
biotin carboxylase;Biotin carboxylase | ATP + hydrogencarbonate + a [BCCP dimer]-N6-biotinyl-L-lysine → ADP + H+ + phosphate + a [BCCP dimer]-N6-carboxybiotinyl-L-lysine | system | 6.3.4.14 | YP_100806.1 | -

Subsystem: glyoxylate assimilation